AGORA2 Staphylococcus aureus M0663: Purine synthesis
Organism: Staphylococcus aureus M0663
11 reactions and 12 genes.

1. adenylsuccinate lyase (ADSL1r), EC 4.3.2.2
   N6-(1,2-Dicarboxyethyl)-AMP ⇌ AMP + Fumarate  (cytosol)
   Genes: B459_RS17210

2. adenylosuccinate lyase (ADSL2r), EC 4.3.2.2
   (S)-2-[5-Amino-1-(5-phospho-D-ribosyl)imidazole-4-carboxamido]succinate ⇌ 5-Amino-1-(5-Phospho-D-ribosyl)imidazole-4-carboxamide + Fumarate  (cytosol)
   Genes: B459_RS17210

3. Phosphoribosylaminoimidazolecarboxamide Formyltransferase (AICART), EC 2.1.2.3
   10-Formyltetrahydrofolate + 5-Amino-1-(5-Phospho-D-ribosyl)imidazole-4-carboxamide ⇌ 5-Formamido-1-(5-phospho-D-ribosyl)imidazole-4-carboxamide + 5,6,7,8-Tetrahydrofolate  (cytosol)
   Genes: 1213723.3.958_12.peg

4. IMP Cyclohydrolase (IMPC), EC 2.1.2.3, 3.5.4.10
   H2O + IMP ⇌ 5-Formamido-1-(5-phospho-D-ribosyl)imidazole-4-carboxamide  (cytosol)
   Genes: 1213723.3.958_12.peg

5. Glutamine Phosphoribosyldiphosphate Amidotransferase (GLUPRT), EC 2.4.2.14
   L-glutamine + H2O + 5-Phospho-alpha-D-ribose 1-diphosphate → L-glutamate + Diphosphate + 5-Phospho-beta-D-ribosylamine  (cytosol)
   Genes: 1213723.3.955.peg

6. phosphoribosylglycinamide synthetase (PRAGS), EC 6.3.4.13
   ATP + Glycine + 5-Phospho-beta-D-ribosylamine → ADP + N1-(5-Phospho-D-ribosyl)glycinamide + H+ + phosphate  (cytosol)
   Genes: 1213723.3.959.peg

7. phosphoribosylglycinamide formyltransferase, irreversible (GARFTi), EC 2.1.2.2
   10-Formyltetrahydrofolate + N1-(5-Phospho-D-ribosyl)glycinamide → N2-Formyl-N1-(5-phospho-D-ribosyl)glycinamide + H+ + 5,6,7,8-Tetrahydrofolate  (cytosol)
   Genes: 1213723.3.957_3.peg

8. Phosphoribosylformylglycinamidine Synthase (PRFGS), EC 6.3.5.3
   ATP + N2-Formyl-N1-(5-phospho-D-ribosyl)glycinamide + L-glutamine + H2O → ADP + 2-(Formamido)-N1-(5-phospho-D-ribosyl)acetamidine + L-glutamate + H+ + phosphate  (cytosol)
   Genes: 1213723.3.952_7.peg or 1213723.3.953_6.peg or 1213723.3.954_5.peg

9. phosphoribosylaminoimidazole synthase (PRAIS), EC 6.3.3.1
   ATP + 2-(Formamido)-N1-(5-phospho-D-ribosyl)acetamidine → ADP + 5-amino-1-(5-phospho-D-ribosyl)imidazole + 2 H+ + phosphate  (cytosol)
   Genes: 1213723.3.956_8.peg

10. Phosphoribosylaminoimidazole carboxylase (AIRC4), EC 4.1.1.21
   5-amino-1-(5-phospho-D-ribosyl)imidazole + ATP + Bicarbonate → 5-amino-1-(5-phospho-D-ribosyl)imidazole-4-carboxylate + ADP + H+ + phosphate  (cytosol)
   Genes: 1213723.3.949_22.peg or 1213723.3.950_15.peg

11. phosphoribosylaminoimidazolesuccinocarboxamide synthase (PRASCSi), EC 6.3.2.6
   5-amino-1-(5-phospho-D-ribosyl)imidazole-4-carboxylate + L-aspartate + ATP → (S)-2-[5-Amino-1-(5-phospho-D-ribosyl)imidazole-4-carboxamido]succinate + ADP + H+ + phosphate  (cytosol)
   Genes: 1213723.3.951_10.peg